One subsystem of 382_genome (pavan-kumar-s/community_modelling), a genome-scale metabolic model of an organism or community that the file does not name: 16 reactions and 2 genes.

reaction | equation | compartment | EC | gene rule | PMID
cellobiose glucohydrolase | H2O + CELB -> 2 beta-D-Glucose | cytosol | 3.2.1.21 | NODE_1_756644_754461 | -
cellobiose glucohydrolase | H2O + CELB -> 2 D-Glucose | cytosol | 3.2.1.21 | NODE_1_756644_754461 | -
beta-glucosidase (methyl-alpha-D-glucoside) | H2O + alpha-Methyl-D-glucoside <-> D-Glucose + Methanol | cytosol | 3.2.1.21 | NODE_1_756644_754461 | -
beta-glucosidase | H2O + beta-Methylglucoside <-> D-Glucose + Methanol | cytosol | 3.2.1.21 | NODE_1_756644_754461 | -
beta-D-Glucosyl-2-coumarinate glucohydrolase | H2O + beta-D-Glucosyl-2-coumarinate -> D-Glucose + 2-Coumarinate | cytosol | 3.2.1.21 | NODE_1_756644_754461 | -
D-Glucoside glucohydrolase | H2O + D-Glucoside -> D-Glucose + ROH | cytosol | 3.2.1.21 | NODE_1_756644_754461 | -
Cyanoglycoside glucohydrolase | H2O + Cyanoglycoside -> D-Glucose + Cyanohydrin | cytosol | 3.2.1.21 | NODE_1_756644_754461 | -
cellobiose glucohydrolase | H2O + beta-Cellobiose -> 2 beta-D-Glucose | cytosol | 3.2.1.21 | NODE_1_756644_754461 | -
cellobiose glucohydrolase | H2O + alpha-Cellobiose -> 2 ALPHA-D-GLUCOSE | cytosol | 3.2.1.21 | NODE_1_756644_754461 | -
Cyanoglycoside glucohydrolase | H2O + Cyanoglycoside -> beta-D-Glucose + Cyanohydrin | cytosol | 3.2.1.21 | NODE_1_756644_754461 | -
Cyanoglycoside glucohydrolase | H2O + Cyanoglycoside -> Cyanohydrin + ALPHA-D-GLUCOSE | cytosol | 3.2.1.21 | NODE_1_756644_754461 | -
beta-D-Glucosyl-2-coumarinate glucohydrolase | H2O + beta-D-Glucosyl-2-coumarinate -> beta-D-Glucose + 2-Coumarinate | cytosol | 3.2.1.21 | NODE_1_756644_754461 | -
beta-D-Glucosyl-2-coumarinate glucohydrolase | H2O + beta-D-Glucosyl-2-coumarinate -> 2-Coumarinate + ALPHA-D-GLUCOSE | cytosol | 3.2.1.21 | NODE_1_756644_754461 | -
1,4-beta-D-Glucan glucohydrolase | H2O + Cellulose -> beta-D-Glucose | cytosol | 3.2.1.21 | NODE_1_756644_754461 | -
Exo-cellulase | H2O + 4 Cellulose -> Cellotetraose | extracellular space | 3.2.1.4 | NODE_1_2237482_2236454 | -
Extracellular cellulose degradation | 499 H2O + Cellulose-e0 -> 500 D-Glucose | extracellular space | 3.2.1.21 | NODE_1_756644_754461 | -

Genes: NODE_1_756644_754461, NODE_1_2237482_2236454

Subsystem: cellulose degradation II (fungi)